1207470.4 (emmamglass/PATHGENN): Chlorocyclohexane and chlorobenzene degradation
Organism: Streptococcus pyogenes M1 476
6 reactions and 4 genes.
The model file names no subsystems; reactions are grouped by the subsystem or pathway that their identifiers have in BiGG, VMH, KEGG or MetaCyc, so a group may be only a fragment of its pathway.
Gene identifiers with a prefix, such as dia:Dtpsy_1592, appear to be sequence matches in KEGG and can belong to other species.

1. 1,3,4,6-Tetrachloro-1,4-cyclohexadiene chlorohydrolase, EC 3.8.1.5
   1,3,4,6-Tetrachloro-1,4-cyclohexadiene + H2O <-> H+ + Cl- + 2,4,5-Trichloro-2,5-cyclohexadiene-1-ol  (cytosol)
   Genes: dia:Dtpsy_1592

2. LINB2-RXN, EC 3.8.1.5
   2,4,5-Trichloro-2,5-cyclohexadiene-1-ol + H2O <-> Cl- + 2,5-Dichloro-2,5-cyclohexadiene-1,4-diol + H+  (cytosol)
   Genes: dia:Dtpsy_1592

3. beta-hexachlorocyclohexane halidohydrolase, EC 3.8.1.5
   beta-BHC + H2O <-> beta-2,3,4,5,6-Pentachlorocyclohexanol + H+ + Cl-  (cytosol)
   Genes: dia:Dtpsy_1592

4. beta-2,3,4,5,6-Pentachlorocyclohexanol halidohydrolase, EC 3.8.1.5
   H2O + beta-2,3,4,5,6-Pentachlorocyclohexanol <-> beta-2,3,5,6-Tetrachloro-1,4-cyclohexanediol + H+ + Cl-  (cytosol)
   Genes: dia:Dtpsy_1592

5. Chloroacetic acid halidohydrolase, EC 3.8.1.2, 3.8.1.3
   Chloroacetic acid + H2O <-> Glycolate + H+ + Cl-  (cytosol)
   Genes: spae:E2C16_13965

6. rxn03706, EC 1.13.11.2
   4-Chlorocatechol + O2 -> 5-Chloro-2-hydroxymuconic semialdehyde + H+  (cytosol)
   Genes: spy:SPy_2103 or too:C7K38_03785